Glyoxylate Metabolism in Caulobacter crescentus NA1000
Subsystem of EMBL GEMs Caulobacter crescentus NA1000, a genome-scale metabolic model of Caulobacter crescentus NA1000. It holds 3 reactions and 2 genes.
The model file names no subsystems; reactions are grouped by the subsystem or pathway that their identifiers have in BiGG, VMH, KEGG or MetaCyc, so a group may be only a fragment of its pathway.

1. Glycerate kinase, EC 2.7.1.31
   ATP + (R)-Glycerate => 3-Phospho-D-glycerate + ADP + H+  (cytosol)
   Genes: CCNA_03004

2. Glycolate dehydrogenase (NAD), EC 1.1.1.79
   Glyoxylate + H+ + Nicotinamide adenine dinucleotide - reduced => Glycolate + Nicotinamide adenine dinucleotide  (cytosol)
   Genes: CCNA_02230

3. Glycolate dehydrogenase (NADP), EC 1.1.1.79
   Glyoxylate + H+ + Nicotinamide adenine dinucleotide phosphate - reduced => Glycolate + Nicotinamide adenine dinucleotide phosphate  (cytosol)
   Genes: CCNA_02230

Genes: CCNA_03004, CCNA_02230